RNA polymerase - Methylorubrum extorquens AM1
KEGG pathway mea03020
Organism: Methylorubrum extorquens AM1 (Prokaryotes > Bacteria > Alphaproteobacteria > Methylorubrum)
Genes are placed on KEGG's reference pathway by orthology. The organism may not use every step.
Class: Genetic Information Processing > Transcription

Genes
- rpoB (Mex_1p4405): RNA polymerase, beta subunit [K03043; EC 2.7.7.6]
- rpoC (Mex_1p4406): RNA polymerase, beta prime subunit [K03046; EC 2.7.7.6]
- rpoA (Mex_1p2167): DNA-directed RNA polymerase alpha chain (RNAP alpha subunit) (Transcriptase alpha chain) (RNA polymerase alpha subunit) [K03040; EC 2.7.7.6]
- rpoZ (Mex_1p3409): DNA-directed RNA polymerase omega chain (RNAP omega subunit) (Transcriptase omega chain) (RNA polymerase omega subunit) [K03060; EC 2.7.7.6]
